methylglyoxal degradation I in an organism or community that the file does not name
Subsystem of Oscillatoria-nigro-viridis (paromita98/RECONSTRUCTION-OF-GENOME-SCALE-METABOLIC-MODEL), a genome-scale metabolic model of an organism or community that the file does not name. It holds 3 reactions and 1 gene.

reaction | equation | compartment | EC | gene rule | PMID
(R)-S-Lactoylglutathione hydrolase | H2O + (R)-S-Lactoylglutathione => H+ + GSH + D-Lactate | cytosol | 3.1.2.6, 3.1.2.8 | NC_019729_1_4255525_4254755 | -
(R)-S-Lactoylglutathione methylglyoxal-lyase (isomerizing) | (R)-S-Lactoylglutathione <=> GSH + 2-Oxopropanal | cytosol | 4.4.1.5 | - | -
S-(2-Hydroxyacyl)glutathione hydrolase | H2O + S-(2-Hydroxyacyl)glutathione => GSH + 2-Hydroxy carboxylate | cytosol | 3.1.2.6, 3.1.2.8 | NC_019729_1_4255525_4254755 | -